Steroid degradation - Streptomyces malaysiensis subsp. malaysiensis CGMCC0516
KEGG pathway sauo00984
Organism: Streptomyces malaysiensis subsp. malaysiensis CGMCC0516 (Prokaryotes > Bacteria > Actinomycetota > Streptomyces)
Derived from the reference map by orthology, which does not show that the pathway is active here.
Only part of this genome's gene assignments is listed here.
Class: Metabolism > Xenobiotics biodegradation and metabolism

## Reactions
  Cholesterol => Cholest-4-en-3-one. Cholesterol + Oxygen <=> Cholest-4-en-3-one + Hydrogen peroxide (R01459, EC 1.1.3.6). Catalysed by cholesterol oxidase: BV401_20350.
  Cholest-4-en-3-one => Delta4-Dafachronic acid. Cholest-4-en-3-one + 6 Reduced ferredoxin + 6 H+ + 3 Oxygen <=> Delta4-Dafachronic acid + 6 Oxidized ferredoxin + 4 H2O (R11357, EC 1.14.15.29). Catalysed by cholest-4-en-3-one 26-monooxygenase: BV401_14835.
  3-Hydroxy-9,10-secoandrosta-1,3,5(10)-triene-9,17-dione => 3,4-Dihydroxy-9,10-secoandrosta-1,3,5(10)-triene-9,17-dione. 3-Hydroxy-9,10-secoandrosta-1,3,5(10)-triene-9,17-dione + Reduced FMN + Oxygen <=> 3,4-Dihydroxy-9,10-secoandrosta-1,3,5(10)-triene-9,17-dione + FMN + H2O (R09819, EC 1.14.14.12). Catalysed by 3-hydroxy-9,10-secoandrosta-1,3,5(10)-triene-9,17-dione monooxygenase: BV401_09790.
  3-Hydroxy-5,9,17-trioxo-4,5:9,10-disecoandrosta-1(10),2-dien-4-oate => 3-[(3aS,4S,7aS)-7a-Methyl-1,5-dioxo-octahydro-1H-inden-4-yl]propanoate. 3-Hydroxy-5,9,17-trioxo-4,5:9,10-disecoandrosta-1(10),2-dien-4-oate + H2O <=> 3-[(3aS,4S,7aS)-7a-Methyl-1,5-dioxo-octahydro-1H-inden-4-yl]propanoate + (2Z,4Z)-2-Hydroxyhexa-2,4-dienoate (R09883, EC 3.7.1.17). Catalysed by 4,5:9,10-diseco-3-hydroxy-5,9,17-trioxoandrosta-1(10),2-diene-4-oate hydrolase: BV401_08635, BV401_09835.
  3-[(3aS,4S,7aS)-7a-Methyl-1,5-dioxo-octahydro-1H-inden-4-yl]propanoate => 3-[(3aS,4S,7aS)-7a-Methyl-1,5-dioxo-octahydro-1H-inden-4-yl]propanoyl-CoA. ATP + 3-[(3aS,4S,7aS)-7a-Methyl-1,5-dioxo-octahydro-1H-inden-4-yl]propanoate + CoA <=> AMP + Diphosphate + 3-[(3aS,4S,7aS)-7a-Methyl-1,5-dioxo-octahydro-1H-inden-4-yl]propanoyl-CoA (R10769, EC 6.2.1.41). Catalysed by HIP---CoA ligase: BV401_26700.
  3-[(3aS,4S,5R,7aS)-5-Hydroxy-7a-methyl-1-oxooctahydro-1H-inden-4-yl]-3-oxopropanoyl-CoA => Acetyl-CoA + (3aS,4S,5R,7aS)-5-Hydroxy-7a-methyl-1-oxooctahydro-1H-indene-4-carboxyl-CoA. 3-[(3aS,4S,5R,7aS)-5-Hydroxy-7a-methyl-1-oxooctahydro-1H-inden-4-yl]-3-oxopropanoyl-CoA + CoA <=> (3aS,4S,5R,7aS)-5-Hydroxy-7a-methyl-1-oxooctahydro-1H-indene-4-carboxyl-CoA + Acetyl-CoA (R13479, EC 2.3.1.16). Catalysed by acetyl-CoA acyltransferase: BV401_33340.
  9-Carboxy-6-methyl-3,7-dioxononanoyl-CoA => Acetyl-CoA + 7-Carboxy-4-methyl-5-oxoheptanoyl-CoA. 9-Carboxy-6-methyl-3,7-dioxononanoyl-CoA + CoA <=> 7-Carboxy-4-methyl-5-oxoheptanoyl-CoA + Acetyl-CoA (R13483, EC 2.3.1.16). Catalysed by acetyl-CoA acyltransferase: BV401_33340.
  Delta4-Dafachronic acid => (25S)-3-Oxocholest-4-en-26-oyl-CoA. ATP + Delta4-Dafachronic acid + CoA <=> AMP + Diphosphate + (25S)-3-Oxocholest-4-en-26-oyl-CoA (R10770, EC 6.2.1.42). Catalysed by 3-oxocholest-4-en-26-oate---CoA ligase: BV401_07465.
  (25R)-3-Oxocholest-4-en-26-oate => (25R)-3-Oxocholest-4-en-26-oyl-CoA. (25R)-3-Oxocholest-4-en-26-oate + ATP + CoA <=> (25R)-3-Oxocholest-4-en-26-oyl-CoA + AMP + Diphosphate (R13461, EC 6.2.1.42). Catalysed by 3-oxocholest-4-en-26-oate---CoA ligase: BV401_07465.
  (25R)-3-Oxocholest-4-en-26-oyl-CoA <=> (25S)-3-Oxocholest-4-en-26-oyl-CoA (R13462, EC 5.1.99.4). Catalysed by alpha-methylacyl-CoA racemase: BV401_35535.
  5-Androstene-3,17-dione <=> Androstenedione (R09955, EC 5.3.3.1). Catalysed by steroid Delta-isomerase: BV401_39990, BV401_39995.
  3,24-Dioxocholest-4-en-26-oyl-CoA => Propanoyl-CoA + 3-Oxochol-4-en-24-oyl-CoA. 3,24-Dioxocholest-4-en-26-oyl-CoA + CoA <=> 3-Oxochol-4-en-24-oyl-CoA + Propanoyl-CoA (R13467, EC 2.3.1.16). Catalysed by acetyl-CoA acyltransferase: BV401_33340.
  3,22-Dioxochol-4-en-24-oyl-CoA => Acetyl-CoA + 3-Oxopregnene-20-carboxyl-CoA. 3,22-Dioxochol-4-en-24-oyl-CoA + CoA <=> 3-Oxopregnene-20-carboxyl-CoA + Acetyl-CoA (R13471, EC 2.3.1.16). Catalysed by acetyl-CoA acyltransferase: BV401_33340.
  3-Oxo-4,17-pregnadiene-20-carboxyl-CoA => 17-Hydroxy-3-oxo-4-pregnene-20-carboxyl-CoA. 3-Oxo-4,17-pregnadiene-20-carboxyl-CoA + H2O <=> 17-Hydroxy-3-oxo-4-pregnene-20-carboxyl-CoA (R13473, EC 4.2.1.-). Catalysed by 3-oxo-4,17-pregnadiene-20-carboxyl-CoA hydratase beta subunit: BV401_22400.
